One subsystem of LPL_RA8 (Devlin-Moyer/macaw), a genome-scale metabolic model of Lactiplantibacillus plantarum WCFS1: 8 reactions and 9 genes.

reaction | equation | compartment | EC | gene rule | PMID
phosphoglycerate kinase;3-phosphoglycerate kinase | ATP + 3-phospho-D-glycerate <=> ADP + 3-phospho-D-glyceroyl-phosphate | system | 2.7.2.3 | lp_0790 | -
glyceraldehyde-3-phosphate dehydrogenase;glyceraldehyde 3-phosphate dehydrogenase;NAD+-dependent glyceraldehyde-3-phosphate dehydrogenase;NAD-dependent glyceraldehyde-3-phosphate dehydrogenase | D-glyceraldehyde 3-phosphate + NAD+ + phosphate <=> 3-phospho-D-glyceroyl-phosphate + NADH + H+ | system | 1.2.1.12 | lp_0789 | -
D-fructose-1,6-bisphosphate D-glyceraldehyde-3-phosphate-lyase (glycerone-phosphate-forming);fructose-bisphosphate aldolase;fructose bisphosphate aldolase;fructose-1,6-bisphosphate aldolase;fructose-1,6-biphosphate aldolase;fructose-1,6-phosphate aldolase | fructose 1,6-bisphosphate <=> glycerone phosphate + D-glyceraldehyde 3-phosphate | system | 4.1.2.13 | lp_0330 | -
triosephosphate isomerase;triose-phosphate isomerase;D-glyceraldehyde-3-phosphate aldose-ketose-isomerase;triose phosphate isomerase | D-glyceraldehyde 3-phosphate <=> glycerone phosphate | system | 5.3.1.1 | lp_0791 | -
transketolase;D-fructose 6-phosphate:D-glyceraldehyde-3-phosphate glycolaldehydetransferase | D-erythrose 4-phosphate + D-xylulose 5-phosphate <=> beta-D-fructofuranose 6-phosphate + D-glyceraldehyde 3-phosphate | system | 2.2.1.1 | lp_1083 or lp_3135 or lp_3538 | -
sedoheptulose-7-phosphate:D-glyceraldehyde-3-phosphate glycoaldehyde transferase;transketolase | Sedoheptulose7-phosphate + D-glyceraldehyde 3-phosphate <=> ribose-5-phosphate + D-xylulose 5-phosphate | system | 2.2.1.1 | lp_1083 or lp_3135 or lp_3538 | -
ribose-5-phosphate isomerase A;ribose 5-phosphate isomerase | ribose-5-phosphate <=> D-ribulose 5-phosphate | system | 5.3.1.6 | lp_0602 | -
ribulose phosphate 3-epimerase;ribulose-phosphate 3-epimerase;pentose-5-phosphate 3-epimerase | D-ribulose 5-phosphate <=> D-xylulose 5-phosphate | system | 5.1.3.1 | lp_1621 | -

Subsystem: formaldehyde assimilation III (dihydroxyacetone cycle)